One subsystem of 40520.94 (emmamglass/ProbioticsAndWomensHealth), a genome-scale metabolic model of Blautia obeum: 3 reactions and 7 genes.
The model file names no subsystems; reactions are grouped by the subsystem or pathway that their identifiers have in BiGG, VMH, KEGG or MetaCyc, so a group may be only a fragment of its pathway.
The model names genes by KEGG entries, such as rob:CK5_02630. These are probably homologs, not this organism's own genes.

1. Transketolase, Putative, EC 2.2.1.1
   D-fructose-6-phosphate + Glyceraldehyde3-phosphate <-> D-Xylulose5-phosphate + D-Erythrose4-phosphate  (cytosol)
   Genes: rob:CK5_02630 or rob:CK5_02620

2. Sedoheptulose 1,7-Bisphosphate D-Glyceraldehyde-3-Phosphate-Lyase, EC 4.1.2.-, 4.1.2.13
   Glycerone-phosphate + D-Erythrose4-phosphate <-> Sedoheptulose 1,7-bisphosphate  (cytosol)
   Genes: cbei:LF65_01619 or rob:CK5_21960 or bpro:PMF13cell1_02174 or pgm:PGRAT_23520

3. ATP:sedoheptulose 7-phosphate, EC 2.7.1.14
   beta-D-Sedoheptulose + ATP <-> ADP + H+ + Sedoheptulose7-phosphate  (cytosol)
   Genes: coh:EAV92_06140

Subsystem: Carbon fixation in photosynthetic organisms